Pathway: Nitrogen cycle - Kocuria sp. KD4
KEGG pathway kod01310
Organism: Kocuria sp. KD4 (Prokaryotes > Bacteria > Actinomycetota > Kocuria)
Derived from the reference map by orthology, which does not show that the pathway is active here.
Class: Pathway map

[Dissimilatory nitrate reduction, nitrate => ammonia (module M00530, complete in this genome)]
1) Nitrate => Nitrite. Nitrite + Acceptor + H2O <=> Nitrate + Reduced acceptor (R00798, EC 1.7.99.-). Catalysed by nitrate reductase / nitrite oxidoreductase, alpha subunit: HBK84_10765; nitrate reductase / nitrite oxidoreductase, beta subunit: narH (HBK84_10760); nitrate reductase gamma subunit: narI (HBK84_10750). Alternatively: Nitrate + Hydroquinone <=> Nitrite + Quinone + H2O (R09497, EC 1.7.5.1). Catalysed by nitrate reductase / nitrite oxidoreductase, alpha subunit: HBK84_10765; nitrate reductase / nitrite oxidoreductase, beta subunit: narH; nitrate reductase gamma subunit: narI.
2) Nitrite => Ammonia. Ammonia + 3 NAD+ + 2 H2O <=> Nitrite + 3 NADH + 3 H+ (R00787, EC 1.7.1.15). Catalysed by nitrite reductase (NADH) large subunit: HBK84_05840; nitrite reductase (NADH) small subunit: nirD (HBK84_05845).

[Denitrification, nitrate => nitrogen (module M00529, partly present)]
1) Nitrate => Nitrite. Reaction R00798 (HBK84_10765, narH, narI), as in step 1 of module M00530.
2) Nitrite => Nitric oxide. Nitric oxide + H2O + Ferricytochrome c <=> Nitrite + Ferrocytochrome c + H+ (R00783, EC 1.7.2.1). Catalysed by nitrite reductase (NO-forming): HBK84_10790. Alternatively: Nitric oxide + H2O + Oxidized azurin <=> Nitrite + Reduced azurin + H+ (R00785, EC 1.7.2.1). Catalysed by nitrite reductase (NO-forming): HBK84_10790.
3) Nitric oxide => Nitrous oxide. Reaction R00294. No gene is listed for this step.
4) Nitrous oxide => Nitrogen. Reaction R02804. No gene is listed for this step.

[Modules complete in this genome]
- Dissimilatory nitrate reduction, nitrate => ammonia (M00530)
